Arginine and proline metabolism in Sarcina nov ERR1022347
Subsystem of AGORA2 Sarcina nov ERR1022347, a genome-scale metabolic model of Sarcina nov ERR1022347, version 2.01. It holds 13 reactions and 14 genes.

- 5-Deoxyadenosine + H2O → 5-deoxyribose + Adenine in the cytosol. 5-deoxyadenosine nuclosidase, no gene assigned.
- S-Adenosyl-L-methionine + H+ → S-Adenosylmethioninamine + CO2 in the cytosol. Adenosylmethionine Decarboxylase (EC 4.1.1.50), encoded by ERR1022347.contigs.RAST.CDS.1093.
- L-arginine + H2O → L-citrulline + Ammonium in the cytosol. Arginine deiminase (EC 3.5.3.6), encoded by ERR1022347.contigs.RAST.CDS.491.
- L-arginine + H+ → agmatinium(2+) + CO2 in the cytosol. arginine decarboxylase (EC 4.1.1.19), encoded by ERR1022347.contigs.RAST.CDS.1092.
- agmatinium(2+) + H2O → Putrescine + Urea in the cytosol. agmatinase (EC 3.5.3.11), encoded by ERR1022347.contigs.RAST.CDS.1090.
- ATP + CO2 + Ammonium ⇌ ADP + Carbamoyl phosphate + 2 H+ in the cytosol. Carbamate kinase (EC 2.7.2.2), encoded by ERR1022347.contigs.RAST.CDS.494.
- 2-Oxoglutarate + erythro-4-hydroxy-L-glutamate(1-) → 4-hydroxy-2-oxoglutarate(2-) + L-glutamate in the cytosol. L-Erythro-4-Hydroxyglutamate:2-Oxoglutarate Aminotransferase (EC 2.6.1.1), encoded by ERR1022347.contigs.RAST.CDS.929 or ERR1022347.contigs.RAST.CDS.1476 or ERR1022347.contigs.RAST.CDS.1187.
- 4-hydroxy-2-oxoglutarate(2-) ⇌ glyoxylate + Pyruvate in the cytosol. 2-dehydro-3-deoxy-phosphogluconate aldolase (EC 4.1.2.14), encoded by ERR1022347.contigs.RAST.CDS.474 and ERR1022347.contigs.RAST.CDS.474.
- ATP + L-glutamate → ADP + L-Glutamate 5-phosphate in the cytosol. glutamate 5-kinase (EC 2.7.2.11), encoded by ERR1022347.contigs.RAST.CDS.546.
- L-Glutamate 5-phosphate + H+ + NADPH ⇌ L-Glutamate 5-semialdehyde + NADP+ + phosphate in the cytosol. Glutamate-5-semialdehyde dehydrogenase, reversible (EC 1.2.1.41), encoded by ERR1022347.contigs.RAST.CDS.547.
- 5-Methylthioadenosine + H2O → 5-Methylthio-D-ribose + Adenine in the cytosol. methylthioadenosine nucleosidase (EC 3.2.2.16), encoded by (ERR1022347.contigs.RAST.CDS.334 or ERR1022347.contigs.RAST.CDS.2281) and (ERR1022347.contigs.RAST.CDS.334 or ERR1022347.contigs.RAST.CDS.2281).
- NADP+ + L-proline ⇌ 1-Pyrroline-5-carboxylate + 2 H+ + NADPH in the cytosol. L-ProlineNADP+ 5-oxidoreductase (EC 1.5.1.2), encoded by ERR1022347.contigs.RAST.CDS.195.
- NAD+ + L-proline → 1-Pyrroline-5-carboxylate + 2 H+ + NADH in the cytosol. L-ProlineNAD+ 5-Oxidoreductase (EC 1.5.1.2, 1.5.99.8), encoded by ERR1022347.contigs.RAST.CDS.195.